Gut microbiome atlas model msp_1639: Glycine, serine and threonine metabolism
Organism: Desulfovibrio sp. An276 (metagenomic species pangenome msp_1639)
16 reactions.
The model file names no subsystems; reactions are grouped by the subsystem or pathway that their identifiers have in BiGG, VMH, KEGG or MetaCyc, so a group may be only a fragment of its pathway.

- CoA + L-2-Amino-acetoacetate => Acetyl-CoA + Glycine in the cytosol. Succinyl-CoA:glycine C-succinyl-transferase(decarboxylating) (EC 2.3.1.29, 2.3.1.37), no gene assigned.
- 2-Oxoglutarate + Glycine <=> L-Glutamate + Glyoxalate in the cytosol. Glycine:2-oxoglutarate aminotransferase (EC 2.6.1.4), no gene assigned.
- Glyoxalate + L-Serine <=> Glycine + Hydroxypyruvate in the cytosol. L-Serine:glyoxylate aminotransferase (EC 2.6.1.45), no gene assigned.
- H2O + Glycine + 5-10-Methylenetetrahydrofolate <=> L-Serine + Tetrahydrofolate in the cytosol. 5,10-Methylenetetrahydrofolate:glycine hydroxymethyltransferase (EC 2.1.2.1), no gene assigned.
- L-Serine => NH3 + Pyruvate in the cytosol. L-serine ammonia-lyase (EC 4.2.1.13, 4.3.1.15, 4.3.1.17, 4.3.1.19), no gene assigned.
- Pyruvate + L-Serine <=> L-Alanine + Hydroxypyruvate in the cytosol. L-Serine:pyruvate aminotransferase (EC 2.6.1.51), no gene assigned.
- L-Serine + Indoleglycerol phosphate => H2O + L-Tryptophan + Glyceraldehyde3-phosphate in the cytosol. L-Serine hydro-lyase (adding indoleglycerol-phosphate) (EC 4.2.1.20), no gene assigned.
- L-Serine + CDP-diacylglycerol => CMP + H+ + ps_BS in the cytosol. CDPdiacylglycerol:L-serine 3-O-phosphatidyltransferase (EC 2.7.8.8), no gene assigned.
- Tetrahydrofolate + S-Aminomethyldihydrolipoylprotein <=> NH3 + 5-10-Methylenetetrahydrofolate + Dihydrolipolprotein in the cytosol. S-aminomethyldihydrolipoylprotein:(6S)-tetrahydrofolate (EC 2.1.2.10), no gene assigned.
- NAD + Dihydrolipolprotein <=> NADH + H+ + Lipoylprotein in the cytosol. dihydrolipoylprotein:NAD+ oxidoreductase (EC 1.8.1.4), no gene assigned.
- Glycine + H+ + Lipoylprotein => CO2 + S-Aminomethyldihydrolipoylprotein in the cytosol. glycine:lipoylprotein oxidoreductase (decarboxylating and (EC 1.4.4.2), no gene assigned.
- ATP + L-Aspartate + H+ <=> ADP + 4-Phospho-L-aspartate in the cytosol. ATP:L-aspartate 4-phosphotransferase (EC 2.7.2.4), no gene assigned.
- NADP + Phosphate + L-Aspartate4-semialdehyde <=> NADPH + 4-Phospho-L-aspartate in the cytosol. L-Aspartate-4-semialdehyde:NADP+ oxidoreductase (phosphorylating) (EC 1.2.1.11), no gene assigned.
- H2O + O-Phospho-L-homoserine => Phosphate + H+ + L-Threonine in the cytosol. O-Phospho-L-homoserine phospho-lyase (adding water) (EC 4.2.3.1, 4.2.99.2), no gene assigned.
- L-Threonine => NH3 + 2-Oxobutyrate in the cytosol. L-threonine ammonia-lyase (EC 4.3.1.19), no gene assigned.
- NADH + H+ + 3-Phosphonooxypyruvate => NAD + 3-Phosphoglycerate in the cytosol. 3-Phospho-D-glycerate:NAD+ 2-oxidoreductase (EC 1.1.1.95), no gene assigned.